One subsystem of ecModel_batch (SysBioChalmers/EnzymeConstrained_humanModels), a genome-scale metabolic model of Homo sapiens: 32 reactions and 11 genes.

1. (No1)
   H2O [lysosome] + heparan sulfate proteoglycan [lysosome] + 7.9365e-05 prot_Q9Y251 [extracellular] → L-serine [lysosome] + heparan sulfate, free chain [lysosome]
   Genes: HPSE

2. (No1)
   H2O [lysosome] + heparan sulfate, free chain [lysosome] + 0.00018077 prot_P15586 [extracellular] → H+ [lysosome] + heparan sulfate, degradation product 1 [lysosome] + sulfate [lysosome]
   Genes: GNS

3. (No1)
   H2O [lysosome] + heparan sulfate, degradation product 1 [lysosome] + 7.0146e-10 prot_P51688 [extracellular] → H+ [lysosome] + heparan sulfate, degradation product 2 [lysosome] + sulfate [lysosome]
   Genes: SGSH

4. (No1)
   acetyl-CoA [cytosol] + heparan sulfate, degradation product 2 [lysosome] + 1.198e-05 prot_Q68CP4 [extracellular] → CoA [cytosol] + heparan sulfate, degradation product 3 [lysosome]
   Genes: HGSNAT

5. (No1)
   H2O [lysosome] + heparan sulfate, degradation product 3 [lysosome] + 5.256e-05 prot_P54802 [extracellular] → heparan sulfate, degradation product 4 [lysosome] + N-acetylglucosamine [lysosome]
   Genes: NAGLU

6. (No1)
   H2O [lysosome] + heparan sulfate, degradation product 4 [lysosome] + 0.00033467 prot_P35475 [extracellular] → heparan sulfate, degradation product 5 [lysosome] + L-iduronic acid [lysosome]
   Genes: IDUA

7. (No1)
   H2O [lysosome] + heparan sulfate, degradation product 5 [lysosome] + 0.00018077 prot_P15586 [extracellular] → H+ [lysosome] + heparan sulfate, degradation product 6 [lysosome] + sulfate [lysosome]
   Genes: GNS

8. (No1)
   H2O [lysosome] + heparan sulfate, degradation product 6 [lysosome] + 7.0146e-10 prot_P51688 [extracellular] → H+ [lysosome] + heparan sulfate, degradation product 7 [lysosome] + sulfate [lysosome]
   Genes: SGSH

9. (No1)
   acetyl-CoA [cytosol] + heparan sulfate, degradation product 7 [lysosome] + 1.198e-05 prot_Q68CP4 [extracellular] → CoA [cytosol] + heparan sulfate, degradation product 8 [lysosome]
   Genes: HGSNAT

10. (No1)
   H2O [lysosome] + heparan sulfate, degradation product 8 [lysosome] + 5.256e-05 prot_P54802 [extracellular] → heparan sulfate, degradation product 9 [lysosome] + N-acetylglucosamine [lysosome]
   Genes: NAGLU

11. (No1)
   H2O [lysosome] + heparan sulfate, degradation product 9 [lysosome] + 1.0064e-06 prot_P08236 [extracellular] → glucuronate [lysosome] + heparan sulfate, degradation product 10 [lysosome]
   Genes: GUSB

12. HMR_7236
   H2O + heparan sulfate, degradation product 10 → H+ + heparan sulfate, degradation product 11 + sulfate  (lysosome)

13. (No1)
   H2O [lysosome] + heparan sulfate, degradation product 11 [lysosome] + 0.00018077 prot_P15586 [extracellular] → H+ [lysosome] + heparan sulfate, degradation product 12 [lysosome] + sulfate [lysosome]
   Genes: GNS

14. (No1)
   H2O [lysosome] + heparan sulfate, degradation product 12 [lysosome] + 7.0146e-10 prot_P51688 [extracellular] → H+ [lysosome] + heparan sulfate, degradation product 13 [lysosome] + sulfate [lysosome]
   Genes: SGSH

15. (No1)
   acetyl-CoA [cytosol] + heparan sulfate, degradation product 13 [lysosome] + 1.198e-05 prot_Q68CP4 [extracellular] → CoA [cytosol] + heparan sulfate, degradation product 14 [lysosome]
   Genes: HGSNAT

16. (No1)
   H2O [lysosome] + heparan sulfate, degradation product 14 [lysosome] + 5.256e-05 prot_P54802 [extracellular] → heparan sulfate, degradation product 15 [lysosome] + N-acetylglucosamine [lysosome]
   Genes: NAGLU

17. (No1)
   H2O [lysosome] + heparan sulfate, degradation product 15 [lysosome] + 1.2569e-06 prot_P22304 [extracellular] → H+ [lysosome] + heparan sulfate, degradation product 16 [lysosome] + sulfate [lysosome]
   Genes: IDS

18. (No1)
   H2O [lysosome] + heparan sulfate, degradation product 16 [lysosome] + 0.00033467 prot_P35475 [extracellular] → heparan sulfate, degradation product 17 [lysosome] + L-iduronic acid [lysosome]
   Genes: IDUA

19. HMR_7243
   H2O + heparan sulfate, degradation product 17 → H+ + heparan sulfate, degradation product 18 + sulfate  (lysosome)

20. (No1)
   H2O [lysosome] + heparan sulfate, degradation product 18 [lysosome] + 7.0146e-10 prot_P51688 [extracellular] → H+ [lysosome] + heparan sulfate, degradation product 19 [lysosome] + sulfate [lysosome]
   Genes: SGSH

21. (No1)
   acetyl-CoA [cytosol] + heparan sulfate, degradation product 19 [lysosome] + 1.198e-05 prot_Q68CP4 [extracellular] → CoA [cytosol] + heparan sulfate, degradation product 20 [lysosome]
   Genes: HGSNAT

22. (No1)
   H2O [lysosome] + heparan sulfate, degradation product 20 [lysosome] + 5.256e-05 prot_P54802 [extracellular] → heparan sulfate, degradation product 21 [lysosome] + N-acetylglucosamine [lysosome]
   Genes: NAGLU

23. (No1)
   H2O [lysosome] + heparan sulfate, degradation product 21 [lysosome] + 1.2569e-06 prot_P22304 [extracellular] → H+ [lysosome] + heparan sulfate, degradation product 22 [lysosome] + sulfate [lysosome]
   Genes: IDS

24. (No1)
   H2O [lysosome] + heparan sulfate, degradation product 22 [lysosome] + 0.00033467 prot_P35475 [extracellular] → heparan sulfate, degradation product 23 [lysosome] + L-iduronic acid [lysosome]
   Genes: IDUA

25. HMR_7249
   H2O + heparan sulfate, degradation product 23 → H+ + heparan sulfate, degradation product 24 + sulfate  (lysosome)

26. (No1)
   H2O [lysosome] + heparan sulfate, degradation product 24 [lysosome] + 5.256e-05 prot_P54802 [extracellular] → heparan sulfate, degradation product 25 [lysosome] + N-acetylglucosamine [lysosome]
   Genes: NAGLU

27. (No1)
   H2O [lysosome] + hyaluronate [lysosome] + 1.0064e-06 prot_P08236 [extracellular] → glucuronate [lysosome] + hyaluronan degradation product 1 [lysosome]
   Genes: GUSB

28. (arm)
   H2O + hyaluronan degradation product 1 → pmet_HMR_7572  (lysosome)
   Genes: HEXB or HEXD or HEXA

29. (No1)
   2.0032e-07 prot_P07686 [extracellular] + pmet_HMR_7572 [lysosome] → hyaluronan biosynthesis, precursor 1 [lysosome] + N-acetylglucosamine [lysosome]
   Genes: HEXB

30. (No1)
   2 H2O [lysosome] + hyaluronan biosynthesis, precursor 1 [lysosome] + 1.0064e-06 prot_P08236 [extracellular] → glucuronate [lysosome] + N-acetylglucosamine [lysosome]
   Genes: GUSB

31. (No2)
   2.0032e-07 prot_Q8WVB3 [extracellular] + pmet_HMR_7572 [lysosome] → hyaluronan biosynthesis, precursor 1 [lysosome] + N-acetylglucosamine [lysosome]
   Genes: HEXD

32. (No3)
   2.0032e-07 prot_P06865 [extracellular] + pmet_HMR_7572 [lysosome] → hyaluronan biosynthesis, precursor 1 [lysosome] + N-acetylglucosamine [lysosome]
   Genes: HEXA

Subsystem: Heparan sulfate degradation